A KEGG organism pathway
Organism: Halobacterium litoreum (Prokaryotes > Archaea > Methanobacteriota > Halobacterium)
Genes are placed on KEGG's reference pathway by orthology. The organism may not use every step.

[Reactions]
* 3'-Phosphoadenylyl sulfate => Sulfite. Thioredoxin + 3'-Phosphoadenylyl sulfate <=> Thioredoxin disulfide + Sulfite + Adenosine 3',5'-bisphosphate (R02021, EC 1.8.4.8). Catalysed by phosphoadenosine phosphosulfate reductase: LT972_10480.
* Hydrogen sulfide => L-Cysteine. O-Acetyl-L-serine + Hydrogen sulfide <=> L-Cysteine + Acetate (R00897, EC 2.5.1.47). Catalysed by cysteine synthase: LT972_05725, LT972_09715.

This pathway is Sulfur cycle - Halobacterium litoreum.
KEGG pathway hlu01320
Class: Pathway map

[Modules complete in this genome]
* Cysteine biosynthesis, serine => cysteine (M00021)
